L-leucine degradation III in an organism or community that the file does not name
Subsystem of filtered-Reactions.tbl (DriesClose/Validation-PaRMMoSaHN), a genome-scale metabolic model of an organism or community that the file does not name. It holds 21 reactions and 9 genes.

- NAD + Ethanol <-> H+ + NADH + Acetaldehyde in the cytosol. Ethanol:NAD+ oxidoreductase (EC 1.1.1.1), encoded by NOEMGP_11310 or NOEMGP_12045 or NOEMGP_12995. KEGG R00754; MetaNetX MNXR95725.
- NAD + Glycerol <-> H+ + NADH + D-Glyceraldehyde in the cytosol. Glycerol:NAD+ oxidoreductase (EC 1.1.1.1), encoded by NOEMGP_01005 or NOEMGP_01010 or NOEMGP_06640 or NOEMGP_11310 or NOEMGP_12045 or NOEMGP_12995. KEGG R01036; MetaNetX MNXR95709.
- 2-Oxoglutarate + L-Leucine <-> L-Glutamate + 4MOP in the cytosol. L-Leucine:2-oxoglutarate aminotransferase (EC 2.6.1.42), encoded by NOEMGP_12645. KEGG R01090; MetaNetX MNXR96229.
- 2-Oxoglutarate + L-Valine <-> L-Glutamate + 3-Methyl-2-oxobutanoate in the cytosol. L-Valine:2-oxoglutarate aminotransferase (EC 2.6.1.42), encoded by NOEMGP_12645. KEGG R01214; MetaNetX MNXR96230.
- 2-Oxoglutarate + L-Isoleucine <-> L-Glutamate + 3MOP in the cytosol. L-Isoleucine:2-oxoglutarate aminotransferase (EC 2.6.1.42), encoded by NOEMGP_12645. KEGG R02199; MetaNetX MNXR96228.
- H+ + 3MOP -> CO2 + 2-Methylbutanal in the cytosol. (3S)-3-Methyl-2-oxopentanoate carboxy-lyase (EC 4.1.1.72), no gene assigned. KEGG R03894; MetaNetX MNXR94925.
- NAD + Retinol <-> H+ + NADH + Retinal in the cytosol. Retinol:NAD+ oxidoreductase (EC 1.1.1.1), encoded by NOEMGP_11310 or NOEMGP_12045 or NOEMGP_12995. KEGG R02124; MetaNetX MNXR103439.
- H+ + NADH + Propanal <-> NAD + Optal in the cytosol. Propane-1,3-diol:NAD+ 1-oxidoreductase (EC 1.1.1.1), encoded by NOEMGP_11310 or NOEMGP_12045 or NOEMGP_12995 or NOEMGP_14250 or NOEMGP_14885. KEGG R02377; MetaNetX MNXR95727.
- NAD + 2-phenylethanol <-> H+ + NADH + alpha-Tolualdehyde in the cytosol. Phenylethylalcohol:NAD+ oxidoreductase (EC 1.1.1.1), encoded by NOEMGP_11310 or NOEMGP_12045 or NOEMGP_12995. KEGG R02611; MetaNetX MNXR95722.
- NAD + Tyrosol <-> H+ + NADH + 4-Hydroxyphenylacetaldehyde in the cytosol. 4-Hydroxyphenylethanol:NAD+ oxidoreductase (EC 1.1.1.1), encoded by NOEMGP_11310 or NOEMGP_12045 or NOEMGP_12995. KEGG R04304; MetaNetX MNXR108795.
- NAD + 5beta-Cholestane-3alpha,7alpha,26-triol <-> H+ + NADH + 3alpha,7alpha-Dihydroxy-5beta-cholestan-26-al in the cytosol. rxn03282 (EC 1.1.1.1), encoded by NOEMGP_11310 or NOEMGP_12045 or NOEMGP_12995. KEGG R04805; MetaNetX MNXR109129.
- NAD + 3,4-Dihydroxyphenylethyleneglycol <-> H+ + NADH + 3,4-Dihydroxymandelaldehyde in the cytosol. 3,4-Dihydroxyphenylethyleneglycol:NAD+ oxidoreductase (EC 1.1.1.1), encoded by NOEMGP_11310 or NOEMGP_12045 or NOEMGP_12995. KEGG R04880; MetaNetX MNXR94833.
- NAD + Isoamyl alcohol <-> H+ + NADH + 3-Methylbutanal in the cytosol. 3-Methylbutanol:NAD(P) oxidoreductase (EC 1.1.1.1), encoded by NOEMGP_11310 or NOEMGP_12045 or NOEMGP_12995. MetaNetX MNXR95720.
- NAD + 1-Naphthalenemethanol <-> H+ + NADH + 1-Naphthaldehyde in the cytosol. 1-hydroxymethylnaphthalene:NAD+ oxidoreductase (EC 1.1.1.1), encoded by NOEMGP_11310 or NOEMGP_12045 or NOEMGP_12995. KEGG R06917; MetaNetX MNXR110642.
- NAD + (2-Naphthyl)methanol <-> H+ + NADH + 2-Naphthaldehyde in the cytosol. (2-naphthyl)methanol:NAD+ oxidoreductase (EC 1.1.1.1), encoded by NOEMGP_11310 or NOEMGP_12045 or NOEMGP_12995. KEGG R06927; MetaNetX MNXR110652.
- H+ + NADH + Chloral hydrate -> H2O + NAD + Trichloroethanol in the cytosol. Trichloroethanol:NAD+ oxidoreductase (EC 1.1.1.1), encoded by NOEMGP_11310 or NOEMGP_12045 or NOEMGP_12995. KEGG R07105; MetaNetX MNXR110813.
- H+ + NADH + Aldophosphamide <-> NAD + Alcophosphamide in the cytosol. alcophosphamide:NAD+ oxidoreductase (EC 1.1.1.1), encoded by NOEMGP_11310 or NOEMGP_12045 or NOEMGP_12995. KEGG R08281; MetaNetX MNXR111836.
- NAD + 2-Phenyl-1,3-propanediol monocarbamate <-> H+ + NADH + 3-Carbamoyl-2-phenylpropionaldehyde in the cytosol. 2-phenyl-1,3-propanediol monocarbamate:NAD+ oxidoreductase (EC 1.1.1.1), encoded by NOEMGP_11310 or NOEMGP_12045 or NOEMGP_12995. KEGG R08306; MetaNetX MNXR111858.
- NAD + 4-Hydroxy-5-phenyltetrahydro-1,3-oxazin-2-one <-> H+ + NADH + 5-Phenyl-1,3-oxazinane-2,4-dione in the cytosol. 4-hydroxy-5-phenyltetrahydro-1,3-oxazin-2-one:NAD+ oxidoreductase (EC 1.1.1.1), encoded by NOEMGP_11310 or NOEMGP_12045 or NOEMGP_12995. KEGG R08310; MetaNetX MNXR111862.
- NAD + trans-3-Chloro-2-propene-1-ol <-> H+ + NADH + 3-Chloroallyl aldehyde in the cytosol. trans-3-Chloro-2-propene-1-ol:NAD+ oxidoreductase (EC 1.1.1.1), encoded by NOEMGP_11310 or NOEMGP_12045 or NOEMGP_12995. KEGG R05233; MetaNetX MNXR109409.
- NAD + cis-3-Chloro-2-propene-1-ol <-> H+ + NADH + cis-3-Chloroallyl aldehyde in the cytosol. cis-3-Chloro-2-propene-1-ol:NAD+ oxidoreductase (EC 1.1.1.1), encoded by NOEMGP_11310 or NOEMGP_12045 or NOEMGP_12995. KEGG R05234; MetaNetX MNXR109410.

Genes: NOEMGP_11310, NOEMGP_12045, NOEMGP_12995, NOEMGP_01005, NOEMGP_01010, NOEMGP_06640, NOEMGP_12645, NOEMGP_14250, NOEMGP_14885